# Fatty acid metabolism - Rhodovulum sp. MB263
KEGG pathway rhm01212
Organism: Rhodovulum sp. MB263 (Prokaryotes > Bacteria > Alphaproteobacteria > Rhodovulum)
The steps and any description are KEGG's general ones. This genome's genes are matched to them by orthology.
Class: Pathway map

[Fatty acid biosynthesis, elongation (module M00083, complete in this genome)]
1) Acetyl-[acyl-carrier protein] + Malonyl-[acyl-carrier protein] => Acetoacetyl-[acp]. Acetyl-[acyl-carrier protein] + Malonyl-[acyl-carrier protein] <=> Acetoacetyl-[acp] + CO2 + Acyl-carrier protein (R04355, EC 2.3.1.179, 2.3.1.41). Catalysed by 3-oxoacyl-[acyl-carrier-protein] synthase I: B5V46_13470; 3-oxoacyl-[acyl-carrier-protein] synthase II: B5V46_05655.
2) Acetoacetyl-[acp] => (3R)-3-Hydroxybutanoyl-[acyl-carrier protein]. (3R)-3-Hydroxybutanoyl-[acyl-carrier protein] + NADP+ <=> Acetoacetyl-[acp] + NADPH + H+ (R04533, EC 1.1.1.100). Catalysed by 3-oxoacyl-[acyl-carrier protein] reductase: B5V46_06310, B5V46_10515, B5V46_18630, B5V46_18660.
3) (3R)-3-Hydroxybutanoyl-[acyl-carrier protein] => But-2-enoyl-[acyl-carrier protein]. (3R)-3-Hydroxybutanoyl-[acyl-carrier protein] <=> But-2-enoyl-[acyl-carrier protein] + H2O (R04428, EC 4.2.1.59). Catalysed by 3-hydroxyacyl-[acyl-carrier protein] dehydratase / trans-2-decenoyl-[acyl-carrier protein] isomerase: B5V46_13465; 3-hydroxyacyl-[acyl-carrier-protein] dehydratase: B5V46_09590.
4) But-2-enoyl-[acyl-carrier protein] => Butyryl-[acp]. Butyryl-[acp] + NAD+ <=> But-2-enoyl-[acyl-carrier protein] + NADH + H+ (R04429, EC 1.3.1.9). Catalysed by enoyl-[acyl-carrier protein] reductase I: B5V46_11330, B5V46_11705, B5V46_13475. Alternatively: Butyryl-[acp] + NADP+ <=> But-2-enoyl-[acyl-carrier protein] + NADPH + H+ (R04430, EC 1.3.1.10). Catalysed by enoyl-[acyl-carrier protein] reductase I: B5V46_11330, B5V46_11705, B5V46_13475.
5) Butyryl-[acp] + Malonyl-[acyl-carrier protein] => 3-Oxohexanoyl-[acp]. Butyryl-[acp] + Malonyl-[acyl-carrier protein] <=> 3-Oxohexanoyl-[acp] + CO2 + Acyl-carrier protein (R04952, EC 2.3.1.179, 2.3.1.41). Catalysed by 3-oxoacyl-[acyl-carrier-protein] synthase I: B5V46_13470; 3-oxoacyl-[acyl-carrier-protein] synthase II: B5V46_05655.
6) 3-Oxohexanoyl-[acp] => (3R)-3-Hydroxyhexanoyl-[acyl-carrier protein]. (3R)-3-Hydroxyhexanoyl-[acyl-carrier protein] + NADP+ <=> 3-Oxohexanoyl-[acp] + NADPH + H+ (R04953, EC 1.1.1.100). Catalysed by 3-oxoacyl-[acyl-carrier protein] reductase: B5V46_06310, B5V46_10515, B5V46_18630, B5V46_18660.
7) (3R)-3-Hydroxyhexanoyl-[acyl-carrier protein] => trans-Hex-2-enoyl-[acp]. (3R)-3-Hydroxyhexanoyl-[acyl-carrier protein] <=> trans-Hex-2-enoyl-[acp] + H2O (R04954, EC 4.2.1.59). Catalysed by 3-hydroxyacyl-[acyl-carrier protein] dehydratase / trans-2-decenoyl-[acyl-carrier protein] isomerase: B5V46_13465; 3-hydroxyacyl-[acyl-carrier-protein] dehydratase: B5V46_09590.
8) trans-Hex-2-enoyl-[acp] => Hexanoyl-[acp]. Hexanoyl-[acp] + NAD+ <=> trans-Hex-2-enoyl-[acp] + NADH + H+ (R04955, EC 1.3.1.9). Catalysed by enoyl-[acyl-carrier protein] reductase I: B5V46_11330, B5V46_11705, B5V46_13475. Alternatively: Hexanoyl-[acp] + NADP+ <=> trans-Hex-2-enoyl-[acp] + NADPH + H+ (R04956, EC 1.3.1.10). Catalysed by enoyl-[acyl-carrier protein] reductase I: B5V46_11330, B5V46_11705, B5V46_13475.
9) Hexanoyl-[acp] + Malonyl-[acyl-carrier protein] => 3-Oxooctanoyl-[acp]. Hexanoyl-[acp] + Malonyl-[acyl-carrier protein] <=> 3-Oxooctanoyl-[acp] + CO2 + Acyl-carrier protein (R04957, EC 2.3.1.179, 2.3.1.41). Catalysed by 3-oxoacyl-[acyl-carrier-protein] synthase I: B5V46_13470; 3-oxoacyl-[acyl-carrier-protein] synthase II: B5V46_05655.
10) 3-Oxooctanoyl-[acp] => (3R)-3-Hydroxyoctanoyl-[acyl-carrier protein]. (3R)-3-Hydroxyoctanoyl-[acyl-carrier protein] + NADP+ <=> 3-Oxooctanoyl-[acp] + NADPH + H+ (R04536, EC 1.1.1.100). Catalysed by 3-oxoacyl-[acyl-carrier protein] reductase: B5V46_06310, B5V46_10515, B5V46_18630, B5V46_18660.
11) (3R)-3-Hydroxyoctanoyl-[acyl-carrier protein] => trans-Oct-2-enoyl-[acp]. (3R)-3-Hydroxyoctanoyl-[acyl-carrier protein] <=> trans-Oct-2-enoyl-[acp] + H2O (R04537, EC 4.2.1.59). Catalysed by 3-hydroxyacyl-[acyl-carrier protein] dehydratase / trans-2-decenoyl-[acyl-carrier protein] isomerase: B5V46_13465; 3-hydroxyacyl-[acyl-carrier-protein] dehydratase: B5V46_09590.
12) trans-Oct-2-enoyl-[acp] => Octanoyl-[acp]. Octanoyl-[acp] + NAD+ <=> trans-Oct-2-enoyl-[acp] + NADH + H+ (R04958, EC 1.3.1.9). Catalysed by enoyl-[acyl-carrier protein] reductase I: B5V46_11330, B5V46_11705, B5V46_13475. Alternatively: Octanoyl-[acp] + NADP+ <=> trans-Oct-2-enoyl-[acp] + NADPH + H+ (R04959, EC 1.3.1.10). Catalysed by enoyl-[acyl-carrier protein] reductase I: B5V46_11330, B5V46_11705, B5V46_13475.
13) Octanoyl-[acp] + Malonyl-[acyl-carrier protein] => 3-Oxodecanoyl-[acp]. Octanoyl-[acp] + Malonyl-[acyl-carrier protein] <=> 3-Oxodecanoyl-[acp] + CO2 + Acyl-carrier protein (R04960, EC 2.3.1.179, 2.3.1.41). Catalysed by 3-oxoacyl-[acyl-carrier-protein] synthase I: B5V46_13470; 3-oxoacyl-[acyl-carrier-protein] synthase II: B5V46_05655.
14) 3-Oxodecanoyl-[acp] => (3R)-3-Hydroxydecanoyl-[acyl-carrier protein]. (3R)-3-Hydroxydecanoyl-[acyl-carrier protein] + NADP+ <=> 3-Oxodecanoyl-[acp] + NADPH (R04534, EC 1.1.1.100). Catalysed by 3-oxoacyl-[acyl-carrier protein] reductase: B5V46_06310, B5V46_10515, B5V46_18630, B5V46_18660.
15) (3R)-3-Hydroxydecanoyl-[acyl-carrier protein] => trans-Dec-2-enoyl-[acp]. (3R)-3-Hydroxydecanoyl-[acyl-carrier protein] <=> trans-Dec-2-enoyl-[acp] + H2O (R04535, EC 4.2.1.59). Catalysed by 3-hydroxyacyl-[acyl-carrier protein] dehydratase / trans-2-decenoyl-[acyl-carrier protein] isomerase: B5V46_13465; 3-hydroxyacyl-[acyl-carrier-protein] dehydratase: B5V46_09590.
16) trans-Dec-2-enoyl-[acp] => Decanoyl-[acp]. Decanoyl-[acp] + NAD+ <=> trans-Dec-2-enoyl-[acp] + NADH + H+ (R04961, EC 1.3.1.9). Catalysed by enoyl-[acyl-carrier protein] reductase I: B5V46_11330, B5V46_11705, B5V46_13475. Alternatively: Decanoyl-[acp] + NADP+ <=> trans-Dec-2-enoyl-[acp] + NADPH + H+ (R04962, EC 1.3.1.10). Catalysed by enoyl-[acyl-carrier protein] reductase I: B5V46_11330, B5V46_11705, B5V46_13475.
17) Decanoyl-[acp] + Malonyl-[acyl-carrier protein] => 3-Oxododecanoyl-[acp]. Decanoyl-[acp] + Malonyl-[acyl-carrier protein] <=> 3-Oxododecanoyl-[acp] + CO2 + Acyl-carrier protein (R04963, EC 2.3.1.179, 2.3.1.41). Catalysed by 3-oxoacyl-[acyl-carrier-protein] synthase I: B5V46_13470; 3-oxoacyl-[acyl-carrier-protein] synthase II: B5V46_05655.
18) 3-Oxododecanoyl-[acp] => (3R)-3-Hydroxydodecanoyl-[acyl-carrier protein]. (3R)-3-Hydroxydodecanoyl-[acyl-carrier protein] + NADP+ <=> 3-Oxododecanoyl-[acp] + NADPH + H+ (R04964, EC 1.1.1.100). Catalysed by 3-oxoacyl-[acyl-carrier protein] reductase: B5V46_06310, B5V46_10515, B5V46_18630, B5V46_18660.
19) (3R)-3-Hydroxydodecanoyl-[acyl-carrier protein] => trans-Dodec-2-enoyl-[acp]. (3R)-3-Hydroxydodecanoyl-[acyl-carrier protein] <=> trans-Dodec-2-enoyl-[acp] + H2O (R04965, EC 4.2.1.59). Catalysed by 3-hydroxyacyl-[acyl-carrier protein] dehydratase / trans-2-decenoyl-[acyl-carrier protein] isomerase: B5V46_13465; 3-hydroxyacyl-[acyl-carrier-protein] dehydratase: B5V46_09590.
20) trans-Dodec-2-enoyl-[acp] => Dodecanoyl-[acyl-carrier protein]. Dodecanoyl-[acyl-carrier protein] + NAD+ <=> trans-Dodec-2-enoyl-[acp] + NADH + H+ (R04724, EC 1.3.1.9). Catalysed by enoyl-[acyl-carrier protein] reductase I: B5V46_11330, B5V46_11705, B5V46_13475. Alternatively: Dodecanoyl-[acyl-carrier protein] + NADP+ <=> trans-Dodec-2-enoyl-[acp] + NADPH + H+ (R04725, EC 1.3.1.10). Catalysed by enoyl-[acyl-carrier protein] reductase I: B5V46_11330, B5V46_11705, B5V46_13475.
21) Dodecanoyl-[acyl-carrier protein] + Malonyl-[acyl-carrier protein] => 3-Oxotetradecanoyl-[acp]. Dodecanoyl-[acyl-carrier protein] + Malonyl-[acyl-carrier protein] <=> 3-Oxotetradecanoyl-[acp] + CO2 + Acyl-carrier protein (R04726, EC 2.3.1.179, 2.3.1.41). Catalysed by 3-oxoacyl-[acyl-carrier-protein] synthase I: B5V46_13470; 3-oxoacyl-[acyl-carrier-protein] synthase II: B5V46_05655.
22) 3-Oxotetradecanoyl-[acp] => (3R)-3-Hydroxytetradecanoyl-[acyl-carrier protein]. (3R)-3-Hydroxytetradecanoyl-[acyl-carrier protein] + NADP+ <=> 3-Oxotetradecanoyl-[acp] + NADPH + H+ (R04566, EC 1.1.1.100). Catalysed by 3-oxoacyl-[acyl-carrier protein] reductase: B5V46_06310, B5V46_10515, B5V46_18630, B5V46_18660.
23) (3R)-3-Hydroxytetradecanoyl-[acyl-carrier protein] => trans-Tetradec-2-enoyl-[acp]. (3R)-3-Hydroxytetradecanoyl-[acyl-carrier protein] <=> trans-Tetradec-2-enoyl-[acp] + H2O (R04568, EC 4.2.1.59). Catalysed by 3-hydroxyacyl-[acyl-carrier protein] dehydratase / trans-2-decenoyl-[acyl-carrier protein] isomerase: B5V46_13465; 3-hydroxyacyl-[acyl-carrier-protein] dehydratase: B5V46_09590.
24) trans-Tetradec-2-enoyl-[acp] => Tetradecanoyl-[acp]. Tetradecanoyl-[acp] + NAD+ <=> trans-Tetradec-2-enoyl-[acp] + NADH + H+ (R04966, EC 1.3.1.9). Catalysed by enoyl-[acyl-carrier protein] reductase I: B5V46_11330, B5V46_11705, B5V46_13475. Alternatively: Tetradecanoyl-[acp] + NADP+ <=> trans-Tetradec-2-enoyl-[acp] + NADPH + H+ (R04967, EC 1.3.1.10). Catalysed by enoyl-[acyl-carrier protein] reductase I: B5V46_11330, B5V46_11705, B5V46_13475.
25) Tetradecanoyl-[acp] + Malonyl-[acyl-carrier protein] => 3-Oxohexadecanoyl-[acp]. Tetradecanoyl-[acp] + Malonyl-[acyl-carrier protein] <=> 3-Oxohexadecanoyl-[acp] + CO2 + Acyl-carrier protein (R04968, EC 2.3.1.179, 2.3.1.41). Catalysed by 3-oxoacyl-[acyl-carrier-protein] synthase I: B5V46_13470; 3-oxoacyl-[acyl-carrier-protein] synthase II: B5V46_05655.
26) 3-Oxohexadecanoyl-[acp] => (3R)-3-Hydroxypalmitoyl-[acyl-carrier protein]. (3R)-3-Hydroxypalmitoyl-[acyl-carrier protein] + NADP+ <=> 3-Oxohexadecanoyl-[acp] + NADPH + H+ (R04543, EC 1.1.1.100). Catalysed by 3-oxoacyl-[acyl-carrier protein] reductase: B5V46_06310, B5V46_10515, B5V46_18630, B5V46_18660.
27) (3R)-3-Hydroxypalmitoyl-[acyl-carrier protein] => trans-Hexadec-2-enoyl-[acp]. (3R)-3-Hydroxypalmitoyl-[acyl-carrier protein] <=> trans-Hexadec-2-enoyl-[acp] + H2O (R04544, EC 4.2.1.59). Catalysed by 3-hydroxyacyl-[acyl-carrier protein] dehydratase / trans-2-decenoyl-[acyl-carrier protein] isomerase: B5V46_13465; 3-hydroxyacyl-[acyl-carrier-protein] dehydratase: B5V46_09590.
28) trans-Hexadec-2-enoyl-[acp] => Hexadecanoyl-[acp]. Hexadecanoyl-[acp] + NAD+ <=> trans-Hexadec-2-enoyl-[acp] + NADH + H+ (R04969, EC 1.3.1.9). Catalysed by enoyl-[acyl-carrier protein] reductase I: B5V46_11330, B5V46_11705, B5V46_13475. Alternatively: Hexadecanoyl-[acp] + NADP+ <=> trans-Hexadec-2-enoyl-[acp] + NADPH + H+ (R04970, EC 1.3.1.10). Catalysed by enoyl-[acyl-carrier protein] reductase I: B5V46_11330, B5V46_11705, B5V46_13475.

[Fatty acid biosynthesis, initiation (module M00082, complete in this genome)]
1) Acetyl-CoA => Malonyl-CoA. ATP + Acetyl-CoA + HCO3- <=> ADP + Orthophosphate + Malonyl-CoA (R00742, EC 6.4.1.2). Catalysed by acetyl-CoA carboxylase, biotin carboxylase subunit: B5V46_05210; acetyl-CoA carboxylase carboxyl transferase subunit alpha: B5V46_11885; acetyl-CoA carboxylase carboxyl transferase subunit beta: B5V46_01020; acetyl-CoA carboxylase biotin carboxyl carrier protein: B5V46_05215.
2) Malonyl-CoA => Malonyl-[acyl-carrier protein]. Malonyl-CoA + Acyl-carrier protein <=> CoA + Malonyl-[acyl-carrier protein] (R01626, EC 2.3.1.39). Catalysed by [acyl-carrier-protein] S-malonyltransferase: B5V46_10520.
3) From the substrate of step 1: Acetyl-CoA => Acetyl-[acyl-carrier protein]. Reaction R01624. No gene is listed for this step.
4) Acetyl-[acyl-carrier protein] + Malonyl-[acyl-carrier protein] => Acetoacetyl-[acp]. Reaction R04355 (B5V46_13470, B5V46_05655), as in step 1 of module M00083.
Alternative to steps 3-4: Acetyl-CoA + Malonyl-[acyl-carrier protein] => Acetoacetyl-[acp]. Acetyl-CoA + Malonyl-[acyl-carrier protein] <=> Acetoacetyl-[acp] + CoA + CO2 (R10707, EC 2.3.1.180). Catalysed by 3-oxoacyl-[acyl-carrier-protein] synthase III: B5V46_06630.

[beta-Oxidation (module M00087, partly present)]
1) Palmitoyl-CoA => trans-Hexadec-2-enoyl-CoA. Palmitoyl-CoA + FAD <=> trans-Hexadec-2-enoyl-CoA + FADH2 (R01279, EC 1.3.8.7). Catalysed by acyl-CoA dehydrogenase: B5V46_07915, B5V46_16990.
2) trans-Hexadec-2-enoyl-CoA <=> (S)-3-Hydroxyhexadecanoyl-CoA. (S)-3-Hydroxyhexadecanoyl-CoA <=> trans-Hexadec-2-enoyl-CoA + H2O (R04738, EC 4.2.1.17). Catalysed by 3-hydroxyacyl-CoA dehydrogenase / enoyl-CoA hydratase / 3-hydroxybutyryl-CoA epimerase: B5V46_12550.
3) (S)-3-Hydroxyhexadecanoyl-CoA <=> 3-Oxopalmitoyl-CoA. (S)-3-Hydroxyhexadecanoyl-CoA + NAD+ <=> 3-Oxopalmitoyl-CoA + NADH + H+ (R04737, EC 1.1.1.35). Catalysed by 3-hydroxyacyl-CoA dehydrogenase / enoyl-CoA hydratase / 3-hydroxybutyryl-CoA epimerase: B5V46_12550; 3-hydroxyacyl-CoA dehydrogenase: B5V46_05355.
4) 3-Oxopalmitoyl-CoA <=> Tetradecanoyl-CoA + Acetyl-CoA. Reaction R03991. No gene is listed for this step.
5) Tetradecanoyl-CoA => trans-Tetradec-2-enoyl-CoA. Tetradecanoyl-CoA + FAD <=> trans-Tetradec-2-enoyl-CoA + FADH2 (R03990, EC 1.3.8.7). Catalysed by acyl-CoA dehydrogenase: B5V46_07915, B5V46_16990.
6) trans-Tetradec-2-enoyl-CoA <=> (S)-3-Hydroxytetradecanoyl-CoA. (S)-3-Hydroxytetradecanoyl-CoA <=> trans-Tetradec-2-enoyl-CoA + H2O (R04740, EC 4.2.1.17). Catalysed by 3-hydroxyacyl-CoA dehydrogenase / enoyl-CoA hydratase / 3-hydroxybutyryl-CoA epimerase: B5V46_12550.
7) (S)-3-Hydroxytetradecanoyl-CoA <=> 3-Oxotetradecanoyl-CoA. (S)-3-Hydroxytetradecanoyl-CoA + NAD+ <=> 3-Oxotetradecanoyl-CoA + NADH (R04739, EC 1.1.1.35). Catalysed by 3-hydroxyacyl-CoA dehydrogenase / enoyl-CoA hydratase / 3-hydroxybutyryl-CoA epimerase: B5V46_12550; 3-hydroxyacyl-CoA dehydrogenase: B5V46_05355.
8) 3-Oxotetradecanoyl-CoA <=> Lauroyl-CoA + Acetyl-CoA. Reaction R03858. No gene is listed for this step.
9) Lauroyl-CoA => 2-trans-Dodecenoyl-CoA. Lauroyl-CoA + FAD <=> 2-trans-Dodecenoyl-CoA + FADH2 (R03857, EC 1.3.8.7). Catalysed by acyl-CoA dehydrogenase: B5V46_07915, B5V46_16990.
10) 2-trans-Dodecenoyl-CoA <=> (S)-3-Hydroxydodecanoyl-CoA. (S)-3-Hydroxydodecanoyl-CoA <=> 2-trans-Dodecenoyl-CoA + H2O (R04170, EC 4.2.1.17). Catalysed by 3-hydroxyacyl-CoA dehydrogenase / enoyl-CoA hydratase / 3-hydroxybutyryl-CoA epimerase: B5V46_12550.
11) (S)-3-Hydroxydodecanoyl-CoA <=> 3-Oxododecanoyl-CoA. (S)-3-Hydroxydodecanoyl-CoA + NAD+ <=> 3-Oxododecanoyl-CoA + NADH + H+ (R04741, EC 1.1.1.35). Catalysed by 3-hydroxyacyl-CoA dehydrogenase / enoyl-CoA hydratase / 3-hydroxybutyryl-CoA epimerase: B5V46_12550; 3-hydroxyacyl-CoA dehydrogenase: B5V46_05355.
12) 3-Oxododecanoyl-CoA <=> Decanoyl-CoA + Acetyl-CoA. Reaction R04742. No gene is listed for this step.
13) Decanoyl-CoA => trans-Dec-2-enoyl-CoA. Decanoyl-CoA + FAD <=> trans-Dec-2-enoyl-CoA + FADH2 (R04754, EC 1.3.8.7). Catalysed by acyl-CoA dehydrogenase: B5V46_07915, B5V46_16990.
14) trans-Dec-2-enoyl-CoA <=> (S)-Hydroxydecanoyl-CoA. (S)-Hydroxydecanoyl-CoA <=> trans-Dec-2-enoyl-CoA + H2O (R04744, EC 4.2.1.17). Catalysed by 3-hydroxyacyl-CoA dehydrogenase / enoyl-CoA hydratase / 3-hydroxybutyryl-CoA epimerase: B5V46_12550.
15) (S)-Hydroxydecanoyl-CoA <=> 3-Oxodecanoyl-CoA. (S)-Hydroxydecanoyl-CoA + NAD+ <=> 3-Oxodecanoyl-CoA + NADH + H+ (R04743, EC 1.1.1.35). Catalysed by 3-hydroxyacyl-CoA dehydrogenase: B5V46_05355.
16) 3-Oxodecanoyl-CoA <=> Octanoyl-CoA + Acetyl-CoA. Reaction R03778. No gene is listed for this step.
17) Octanoyl-CoA => trans-Oct-2-enoyl-CoA. Octanoyl-CoA + FAD <=> trans-Oct-2-enoyl-CoA + FADH2 (R03777, EC 1.3.8.7). Catalysed by acyl-CoA dehydrogenase: B5V46_07915, B5V46_16990.
18) trans-Oct-2-enoyl-CoA <=> (S)-3-Hydroxyoctanoyl-CoA. (S)-3-Hydroxyoctanoyl-CoA <=> trans-Oct-2-enoyl-CoA + H2O (R04746, EC 4.2.1.17). Catalysed by 3-hydroxyacyl-CoA dehydrogenase / enoyl-CoA hydratase / 3-hydroxybutyryl-CoA epimerase: B5V46_12550.
19) (S)-3-Hydroxyoctanoyl-CoA <=> 3-Oxooctanoyl-CoA. (S)-3-Hydroxyoctanoyl-CoA + NAD+ <=> 3-Oxooctanoyl-CoA + NADH + H+ (R04745, EC 1.1.1.35). Catalysed by 3-hydroxyacyl-CoA dehydrogenase / enoyl-CoA hydratase / 3-hydroxybutyryl-CoA epimerase: B5V46_12550; 3-hydroxyacyl-CoA dehydrogenase: B5V46_05355.
20) 3-Oxooctanoyl-CoA <=> Hexanoyl-CoA + Acetyl-CoA. Reaction R04747. No gene is listed for this step.
21) Hexanoyl-CoA => trans-Hex-2-enoyl-CoA. Hexanoyl-CoA + FAD <=> trans-Hex-2-enoyl-CoA + FADH2 (R04751, EC 1.3.8.1, 1.3.8.7). Catalysed by butyryl-CoA dehydrogenase: B5V46_18375; acyl-CoA dehydrogenase: B5V46_07915, B5V46_16990.
22) trans-Hex-2-enoyl-CoA <=> (S)-Hydroxyhexanoyl-CoA. (S)-Hydroxyhexanoyl-CoA <=> trans-Hex-2-enoyl-CoA + H2O (R04749, EC 4.2.1.17). Catalysed by 3-hydroxyacyl-CoA dehydrogenase / enoyl-CoA hydratase / 3-hydroxybutyryl-CoA epimerase: B5V46_12550.
23) (S)-Hydroxyhexanoyl-CoA <=> 3-Oxohexanoyl-CoA. (S)-Hydroxyhexanoyl-CoA + NAD+ <=> 3-Oxohexanoyl-CoA + NADH + H+ (R04748, EC 1.1.1.35). Catalysed by 3-hydroxyacyl-CoA dehydrogenase / enoyl-CoA hydratase / 3-hydroxybutyryl-CoA epimerase: B5V46_12550; 3-hydroxyacyl-CoA dehydrogenase: B5V46_05355.
24) 3-Oxohexanoyl-CoA <=> Butanoyl-CoA + Acetyl-CoA. Acetyl-CoA + Butanoyl-CoA <=> CoA + 3-Oxohexanoyl-CoA (R01177, EC 2.3.1.9). Catalysed by acetyl-CoA C-acetyltransferase: B5V46_11965, B5V46_12545, B5V46_17425, B5V46_18150, B5V46_18380.
25) Butanoyl-CoA <=> Crotonoyl-CoA. Butanoyl-CoA + FAD <=> FADH2 + Crotonoyl-CoA (R01175, EC 1.3.8.1, 1.3.8.7). Catalysed by butyryl-CoA dehydrogenase: B5V46_18375; acyl-CoA dehydrogenase: B5V46_07915, B5V46_16990.
26) Crotonoyl-CoA <=> (S)-3-Hydroxybutanoyl-CoA. (S)-3-Hydroxybutanoyl-CoA <=> Crotonoyl-CoA + H2O (R03026, EC 4.2.1.17). Catalysed by 3-hydroxyacyl-CoA dehydrogenase / enoyl-CoA hydratase / 3-hydroxybutyryl-CoA epimerase: B5V46_12550.
27) (S)-3-Hydroxybutanoyl-CoA <=> Acetoacetyl-CoA. (S)-3-Hydroxybutanoyl-CoA + NAD+ <=> Acetoacetyl-CoA + NADH + H+ (R01975, EC 1.1.1.35). Catalysed by 3-hydroxyacyl-CoA dehydrogenase / enoyl-CoA hydratase / 3-hydroxybutyryl-CoA epimerase: B5V46_12550; 3-hydroxyacyl-CoA dehydrogenase: B5V46_05355.
28) Acetoacetyl-CoA <=> Acetyl-CoA. 2 Acetyl-CoA <=> CoA + Acetoacetyl-CoA (R00238, EC 2.3.1.9). Catalysed by acetyl-CoA C-acetyltransferase: B5V46_11965, B5V46_12545, B5V46_17425, B5V46_18150, B5V46_18380.

[Further reactions]
Hexadecanoic acid => Palmitoyl-CoA. ATP + Hexadecanoic acid + CoA <=> AMP + Palmitoyl-CoA + Diphosphate (R01280, EC 6.2.1.3). Catalysed by long-chain-fatty-acid---CoA ligase: B5V46_01660.
Hexadecanoyl-[acp] => 3-Oxostearoyl-[acp]. Hexadecanoyl-[acp] + Malonyl-[acyl-carrier protein] <=> 3-Oxostearoyl-[acp] + Acyl-carrier protein + CO2 (R07762, EC 2.3.1.179, 2.3.1.41). Catalysed by 3-oxoacyl-[acyl-carrier-protein] synthase I: B5V46_13470; 3-oxoacyl-[acyl-carrier-protein] synthase II: B5V46_05655.
3-Oxostearoyl-[acp] => (3R)-3-Hydroxyoctadecanoyl-[acyl-carrier protein]. 3-Oxostearoyl-[acp] + NADPH + H+ <=> (3R)-3-Hydroxyoctadecanoyl-[acyl-carrier protein] + NADP+ (R07763, EC 1.1.1.100). Catalysed by 3-oxoacyl-[acyl-carrier protein] reductase: B5V46_06310, B5V46_10515, B5V46_18630, B5V46_18660.
(3R)-3-Hydroxyoctadecanoyl-[acyl-carrier protein] => (2E)-Octadecenoyl-[acp]. (3R)-3-Hydroxyoctadecanoyl-[acyl-carrier protein] <=> (2E)-Octadecenoyl-[acp] + H2O (R07764, EC 2.3.1.-, 4.2.1.-). Catalysed by 3-hydroxyacyl-[acyl-carrier-protein] dehydratase: B5V46_09590.
(2E)-Octadecenoyl-[acp] => Octadecanoyl-[acyl-carrier protein]. (2E)-Octadecenoyl-[acp] + NADH + H+ <=> Octadecanoyl-[acyl-carrier protein] + NAD+ (R07765, EC 1.3.1.9). Catalysed by enoyl-[acyl-carrier protein] reductase I: B5V46_11330, B5V46_11705, B5V46_13475.

[Modules complete in this genome]
beta-Oxidation, acyl-CoA synthesis (M00086)
Fatty acid biosynthesis, initiation (M00082)
Fatty acid biosynthesis, elongation (M00083)
